Pathway: Sulfur cycle - Corynebacterium diphtheriae HC02
KEGG pathway cde01320
Organism: Corynebacterium diphtheriae HC02 (Prokaryotes > Bacteria > Actinomycetota > Corynebacterium)
The steps and any description are KEGG's general ones. This genome's genes are matched to them by orthology.
Class: Pathway map

[Reactions]
Hydrogen sulfide => L-Cysteine. O-Acetyl-L-serine + Hydrogen sulfide <=> L-Cysteine + Acetate (R00897, EC 2.5.1.47). Catalysed by cysteine synthase: cysK (CDHC02_1794).

[Modules complete in this genome]
Cysteine biosynthesis, serine => cysteine (M00021)
